output_pathwaytools_LF82 (PaulineGHG/aucomana): chitin degradation II (Vibrio)
Organism: an organism or community that the file does not name
3 reactions and 2 genes.

1. bifunctional chitinase/lysozyme (3.2.1.14-RXN)
   chitin + H2O → 2 a chitodextrin  (cytosol)
   Genes: LF82_0302

2. chitotriose β-N-acetylglucosaminidase (RXN-12626)
   N,N',N''-triacetylchitotriose + H2O → N,N'-diacetylchitobiose + N-Acetyl-D-glucosamine  (cytosol)
   Genes: LF82_1445

3. N,N'-diacetylchitobiose β-N-acetylglucosaminidase (RXN-12625)
   N,N'-diacetylchitobiose + H2O → 2 N-Acetyl-D-glucosamine  (cytosol)
   Genes: LF82_1445